lipid IVA biosynthesis (H. pylori) in an organism or community that the file does not name
Subsystem of Oscillatoria-nigro-viridis (paromita98/RECONSTRUCTION-OF-GENOME-SCALE-METABOLIC-MODEL), a genome-scale metabolic model of an organism or community that the file does not name. It holds 6 reactions and 2 genes.

- UDP-N-acetylglucosamine + HMA → UDP-3-O-(beta-hydroxymyristoyl)-N-acetylglucosamine + ACP in the cytosol. (R)-3-Hydroxytetradecanoly-[acyl-carrier-protein]:UDP-N-acetyl-glucosamine 3-O-(3-hydroxytetradecanoyl)transferase (EC 2.3.1.129), encoded by NC_019729_1_5248029_5248778. KEGG R04567; MetaNetX MNXR105028.
- H2O + UDP-3-O-(beta-hydroxymyristoyl)-N-acetylglucosamine ⇌ Acetate + UDP-3-O-(beta-hydroxymyristoyl)-D-glucosamine in the cytosol. UDP-3-O-[(3R)-3-hydroxymyristoyl]-N-acetylglucosamine amidohydrolase (EC 3.5.1.108), no gene assigned. KEGG R04587; MetaNetX MNXR105110.
- UDP-3-O-(beta-hydroxymyristoyl)-D-glucosamine + HMA → H+ + UDP-2,3-bis(3-hydroxytetradecanoyl)glucosamine + ACP in the cytosol. (3R)-3-hydroxymyristoyl-[acyl-carrier protein]:UDP-3-O-[(3R)-3-hydroxymyristoyl]-alpha-D-glucosamine N-acetyltransferase (EC 2.3.1.191), no gene assigned. KEGG R04550; MetaNetX MNXR105007.
- H2O + UDP-2,3-bis(3-hydroxytetradecanoyl)glucosamine → 2 H+ + UMP + Lipid X in the cytosol. UDP-2,3-bis[(3R)-3-hydroxymyristoyl]-alpha-D-glucosamine 2,3-bis[(3R)-3-hydroxymyristoyl]-beta-D-glucosaminyl 1-phosphate phosphohydrolase (EC 3.6.1.54), no gene assigned. KEGG R04549; MetaNetX MNXR105170.
- UDP-2,3-bis(3-hydroxytetradecanoyl)glucosamine + Lipid X ⇌ UDP + Lipid A disaccharide in the cytosol. UDP-2,3-bis(3-hydroxytetradecanoyl)glucosamine:2,3-bis-(3-hydroxytetradecanoyl)-alpha-D-glucosaminyl-1-phosphate 2,3-bis(3-hydroxytetradecanoyl)-glucosaminyltransferase (EC 2.4.1.182), encoded by NC_019729_1_5249465_5250616. KEGG R04606; MetaNetX MNXR101119.
- ATP + Lipid A disaccharide → H+ + ADP + Lipid IV(A) in the cytosol. ATP:2,3,2',3'-tetrakis(3-hydroxytetradecanoyl)-D-glucosaminyl-beta-D-1,6-glucosaminyl-alpha-phosphate 4-O'-phosphotransferase (EC 2.7.1.130), no gene assigned. KEGG R04657; MetaNetX MNXR104762.

Genes: NC_019729_1_5249465_5250616, NC_019729_1_5248029_5248778